2-Oxocarboxylic acid metabolism - Arthrobacter sp. 'calajunan' LS16
KEGG pathway arl01210
Organism: Arthrobacter sp. 'calajunan' LS16 (Prokaryotes > Bacteria > Actinomycetota > Arthrobacter)
Derived from the reference map by orthology, which does not show that the pathway is active here.
Only part of this genome's gene assignments is listed here.
Class: Pathway map

## Valine/isoleucine biosynthesis, pyruvate => valine / 2-oxobutanoate => isoleucine (module M00019, complete in this genome)
1. Pyruvate => (S)-2-Acetolactate. (S)-2-Acetolactate + CO2 <=> 2 Pyruvate (R00226, EC 2.2.1.6). Catalysed by acetolactate synthase I/II/III large subunit: AFL94_00780, AFL94_01195, AFL94_02785, AFL94_04985, AFL94_06930, AFL94_15625; acetolactate synthase I/III small subunit: AFL94_06935.
2. (S)-2-Acetolactate <=> 3-Hydroxy-3-methyl-2-oxobutanoic acid (R05071, EC 1.1.1.86). Catalysed by ketol-acid reductoisomerase: AFL94_06940.
3. 3-Hydroxy-3-methyl-2-oxobutanoic acid => (R)-2,3-Dihydroxy-3-methylbutanoate. (R)-2,3-Dihydroxy-3-methylbutanoate + NADP+ <=> 3-Hydroxy-3-methyl-2-oxobutanoic acid + NADPH + H+ (R04440, EC 1.1.1.86). Catalysed by ketol-acid reductoisomerase: AFL94_06940.
* Alternative to steps 2-3: (S)-2-Acetolactate => (R)-2,3-Dihydroxy-3-methylbutanoate. (R)-2,3-Dihydroxy-3-methylbutanoate + NADP+ <=> (S)-2-Acetolactate + NADPH + H+ (R04439, EC 1.1.1.86). Catalysed by ketol-acid reductoisomerase: AFL94_06940.
4. (R)-2,3-Dihydroxy-3-methylbutanoate => 3-Methyl-2-oxobutanoic acid. (R)-2,3-Dihydroxy-3-methylbutanoate <=> 3-Methyl-2-oxobutanoic acid + H2O (R04441, EC 4.2.1.9). Catalysed by dihydroxy-acid dehydratase: AFL94_06510, AFL94_06925.
5. 3-Methyl-2-oxobutanoic acid <=> L-Valine. L-Valine + 2-Oxoglutarate <=> 3-Methyl-2-oxobutanoic acid + L-Glutamate (R01214, EC 2.6.1.42). Catalysed by branched-chain amino acid aminotransferase: AFL94_07215.
6. New starting compound: 2-Oxobutanoate => (S)-2-Aceto-2-hydroxybutanoate. Pyruvate + 2-Oxobutanoate <=> (S)-2-Aceto-2-hydroxybutanoate + CO2 (R08648, EC 2.2.1.6). Catalysed by acetolactate synthase I/II/III large subunit: AFL94_00780, AFL94_01195, AFL94_02785, AFL94_04985, AFL94_06930, AFL94_15625; acetolactate synthase I/III small subunit: AFL94_06935.
7. (S)-2-Aceto-2-hydroxybutanoate <=> (R)-3-Hydroxy-3-methyl-2-oxopentanoate (R05069, EC 1.1.1.86). Catalysed by ketol-acid reductoisomerase: AFL94_06940.
8. (R)-3-Hydroxy-3-methyl-2-oxopentanoate => (R)-2,3-Dihydroxy-3-methylpentanoate. (R)-2,3-Dihydroxy-3-methylpentanoate + NADP+ <=> (R)-3-Hydroxy-3-methyl-2-oxopentanoate + NADPH + H+ (R05068, EC 1.1.1.86). Catalysed by ketol-acid reductoisomerase: AFL94_06940.
9. (R)-2,3-Dihydroxy-3-methylpentanoate => (S)-3-Methyl-2-oxopentanoic acid. (R)-2,3-Dihydroxy-3-methylpentanoate <=> (S)-3-Methyl-2-oxopentanoic acid + H2O (R05070, EC 4.2.1.9). Catalysed by dihydroxy-acid dehydratase: AFL94_06510, AFL94_06925.
10. (S)-3-Methyl-2-oxopentanoic acid <=> L-Isoleucine. L-Isoleucine + 2-Oxoglutarate <=> (S)-3-Methyl-2-oxopentanoic acid + L-Glutamate (R02199, EC 2.6.1.42). Catalysed by branched-chain amino acid aminotransferase: AFL94_07215.

## Citrate cycle, first carbon oxidation, oxaloacetate => 2-oxoglutarate (module M00010, complete in this genome)
1. Oxaloacetate + Acetyl-CoA => Citrate. Citrate + CoA <=> Acetyl-CoA + H2O + Oxaloacetate (R00351, EC 2.3.3.1, 2.3.3.5). Catalysed by citrate synthase: AFL94_11430; 2-methylcitrate synthase: AFL94_05535.
2. Citrate => Isocitrate. Citrate <=> cis-Aconitate + H2O (R01325, EC 4.2.1.3). Catalysed by aconitate hydratase: acnA (AFL94_10600). Then: Isocitrate <=> cis-Aconitate + H2O (R01900, EC 4.2.1.3). Catalysed by aconitate hydratase: acnA. Alternatively: Citrate <=> Isocitrate (R01324, EC 4.2.1.3). Catalysed by aconitate hydratase: acnA.
3. Isocitrate => 2-Oxoglutarate. Isocitrate + NADP+ <=> Oxalosuccinate + NADPH + H+ (R01899, EC 1.1.1.42). Catalysed by isocitrate dehydrogenase: AFL94_03110. Then: Oxalosuccinate <=> 2-Oxoglutarate + CO2 (R00268, EC 1.1.1.42). Catalysed by isocitrate dehydrogenase: AFL94_03110. Alternatively: Isocitrate + NADP+ <=> 2-Oxoglutarate + CO2 + NADPH + H+ (R00267, EC 1.1.1.42). Catalysed by isocitrate dehydrogenase: AFL94_03110.

## Ornithine biosynthesis, glutamate => ornithine (module M00028, complete in this genome)
1. L-Glutamate => N-Acetyl-L-glutamate. Acetyl-CoA + L-Glutamate <=> CoA + N-Acetyl-L-glutamate (R00259, EC 2.3.1.1). Catalysed by amino-acid N-acetyltransferase: AFL94_00530; glutamate N-acetyltransferase / amino-acid N-acetyltransferase: AFL94_05400.
2. N-Acetyl-L-glutamate => N-Acetyl-L-glutamate 5-phosphate. ATP + N-Acetyl-L-glutamate <=> ADP + N-Acetyl-L-glutamate 5-phosphate (R02649, EC 2.7.2.8). Catalysed by acetylglutamate kinase: AFL94_05405.
3. N-Acetyl-L-glutamate 5-phosphate => N-Acetyl-L-glutamate 5-semialdehyde. N-Acetyl-L-glutamate 5-semialdehyde + Orthophosphate + NADP+ <=> N-Acetyl-L-glutamate 5-phosphate + NADPH + H+ (R03443, EC 1.2.1.38). Catalysed by N-acetyl-gamma-glutamyl-phosphate reductase: AFL94_05395.
4. N-Acetyl-L-glutamate 5-semialdehyde => N-Acetylornithine. N-Acetylornithine + 2-Oxoglutarate <=> N-Acetyl-L-glutamate 5-semialdehyde + L-Glutamate (R02283, EC 2.6.1.11). Catalysed by acetylornithine/N-succinyldiaminopimelate aminotransferase: argD (AFL94_05410).
5. N-Acetylornithine => L-Ornithine. N-Acetylornithine + H2O <=> Acetate + L-Ornithine (R00669, EC 3.5.1.16). Catalysed by acetylornithine deacetylase: AFL94_04770. Alternatively: N-Acetylornithine + L-Glutamate <=> L-Ornithine + N-Acetyl-L-glutamate (R02282, EC 2.3.1.35). Catalysed by glutamate N-acetyltransferase / amino-acid N-acetyltransferase: AFL94_05400.

## Leucine biosynthesis, 2-oxoisovalerate => 2-oxoisocaproate (module M00432, complete in this genome)
1. 3-Methyl-2-oxobutanoic acid + Acetyl-CoA => alpha-Isopropylmalate. alpha-Isopropylmalate + CoA <=> Acetyl-CoA + 3-Methyl-2-oxobutanoic acid + H2O (R01213, EC 2.3.3.13). Catalysed by 2-isopropylmalate synthase: AFL94_08435.
2. alpha-Isopropylmalate => (2R,3S)-3-Isopropylmalate. alpha-Isopropylmalate <=> 2-Isopropylmaleate + H2O (R03968, EC 4.2.1.33). Catalysed by 3-isopropylmalate/(R)-2-methylmalate dehydratase large subunit: AFL94_07275; 3-isopropylmalate/(R)-2-methylmalate dehydratase small subunit: AFL94_07280. Then: (2R,3S)-3-Isopropylmalate <=> 2-Isopropylmaleate + H2O (R04001, EC 4.2.1.33). Catalysed by 3-isopropylmalate/(R)-2-methylmalate dehydratase large subunit: AFL94_07275; 3-isopropylmalate/(R)-2-methylmalate dehydratase small subunit: AFL94_07280.
3. (2R,3S)-3-Isopropylmalate => 4-Methyl-2-oxopentanoate. (2R,3S)-3-Isopropylmalate + NAD+ <=> (2S)-2-Isopropyl-3-oxosuccinate + NADH + H+ (R04426, EC 1.1.1.85). Catalysed by 3-isopropylmalate dehydrogenase: AFL94_07210. Then: 4-Methyl-2-oxopentanoate + CO2 <=> (2S)-2-Isopropyl-3-oxosuccinate (R01652). Non-enzymatic.

## Isoleucine biosynthesis, pyruvate => 2-oxobutanoate (module M00535, partly present)
1. Pyruvate => (R)-2-Methylmalate. Reaction R07399.
2. (R)-2-Methylmalate => 2-Methylmaleate. (R)-2-Methylmalate <=> 2-Methylmaleate + H2O (R03896, EC 4.2.1.35). Catalysed by 3-isopropylmalate/(R)-2-methylmalate dehydratase large subunit: AFL94_07275; 3-isopropylmalate/(R)-2-methylmalate dehydratase small subunit: AFL94_07280.
3. 2-Methylmaleate => D-erythro-3-Methylmalate. 2-Methylmaleate + H2O <=> D-erythro-3-Methylmalate (R03898, EC 4.2.1.35). Catalysed by 3-isopropylmalate/(R)-2-methylmalate dehydratase large subunit: AFL94_07275; 3-isopropylmalate/(R)-2-methylmalate dehydratase small subunit: AFL94_07280.
4. D-erythro-3-Methylmalate => 2-Oxobutanoate. 2-Oxobutanoate + CO2 + NADH + H+ <=> D-erythro-3-Methylmalate + NAD+ (R00994, EC 1.1.1.85). Catalysed by 3-isopropylmalate dehydrogenase: AFL94_07210.

## Further reactions
* L-Aspartate => 4-Phospho-L-aspartate. ATP + L-Aspartate <=> ADP + 4-Phospho-L-aspartate (R00480, EC 2.7.2.4). Catalysed by aspartate kinase: AFL94_01550.
* 4-Phospho-L-aspartate => L-Aspartate 4-semialdehyde. L-Aspartate 4-semialdehyde + Orthophosphate + NADP+ <=> 4-Phospho-L-aspartate + NADPH + H+ (R02291, EC 1.2.1.11). Catalysed by aspartate-semialdehyde dehydrogenase: AFL94_12290.
* 2-Oxoglutarate <=> L-Glutamate. L-Alanine + 2-Oxoglutarate <=> Pyruvate + L-Glutamate (R00258, EC 2.6.1.2). Catalysed by alanine-synthesizing transaminase: AFL94_11715.
* Links 2-Oxoglutarate + L-Phenylalanine and L-Glutamate + Phenylpyruvate. L-Phenylalanine + 2-Oxoglutarate <=> Phenylpyruvate + L-Glutamate (R00694, EC 2.6.1.1). Catalysed by aspartate aminotransferase: AFL94_12200.
* Links 2-Oxoglutarate + L-Tyrosine and L-Glutamate + 3-(4-Hydroxyphenyl)pyruvate. L-Tyrosine + 2-Oxoglutarate <=> 3-(4-Hydroxyphenyl)pyruvate + L-Glutamate (R00734, EC 2.6.1.1). Catalysed by aspartate aminotransferase: AFL94_12200.
* 2-Oxoglutarate => Succinyl-CoA. 2-Oxoglutarate + CoA + NAD+ <=> Succinyl-CoA + CO2 + NADH + H+ (R08549, EC 1.2.1.105). Catalysed by dihydrolipoyl dehydrogenase: AFL94_10740; multifunctional 2-oxoglutarate metabolism enzyme: kgd (AFL94_05845).
* 2-Oxoadipate => Glutaryl-CoA. 2-Oxoadipate + CoA + NAD+ <=> Glutaryl-CoA + CO2 + NADH + H+ (R01933, EC 1.2.1.-). Catalysed by dihydrolipoyl dehydrogenase: AFL94_10740.
* Pyruvate => Acetyl-CoA. Pyruvate + CoA + NAD+ <=> Acetyl-CoA + CO2 + NADH + H+ (R00209, EC 1.2.1.104). Catalysed by pyruvate dehydrogenase E1 component: AFL94_07810; dihydrolipoyl dehydrogenase: AFL94_10740; pyruvate dehydrogenase E2 component (dihydrolipoyllysine-residue acetyltransferase): AFL94_10745.
* 3-Methyl-2-oxobutanoic acid => 2-Methylpropanoyl-CoA. 3-Methyl-2-oxobutanoic acid + CoA + NAD+ <=> 2-Methylpropanoyl-CoA + CO2 + NADH + H+ (R01210, EC 1.2.1.25). Catalysed by 2-oxoisovalerate dehydrogenase E1 component subunit alpha: AFL94_04550, AFL94_12490, AFL94_14705; 2-oxoisovalerate dehydrogenase E1 component subunit beta: AFL94_04555, AFL94_12485, AFL94_14700; dihydrolipoyl dehydrogenase: AFL94_10740; 2-oxoisovalerate dehydrogenase E2 component (dihydrolipoyl transacylase): AFL94_04560, AFL94_12480, AFL94_14695.
* 2-Oxobutanoate <=> (S)-2-Aminobutanoate. (S)-2-Aminobutanoate + 2-Oxoglutarate <=> 2-Oxobutanoate + L-Glutamate (R10991, EC 2.6.1.42). Catalysed by branched-chain amino acid aminotransferase: AFL94_07215.
* (S)-3-Methyl-2-oxopentanoic acid => (S)-2-Methylbutanoyl-CoA. (S)-3-Methyl-2-oxopentanoic acid + CoA + NAD+ <=> (S)-2-Methylbutanoyl-CoA + CO2 + NADH + H+ (R03171, EC 1.2.1.25). Catalysed by 2-oxoisovalerate dehydrogenase E1 component subunit alpha: AFL94_04550, AFL94_12490, AFL94_14705; 2-oxoisovalerate dehydrogenase E1 component subunit beta: AFL94_04555, AFL94_12485, AFL94_14700; dihydrolipoyl dehydrogenase: AFL94_10740; 2-oxoisovalerate dehydrogenase E2 component (dihydrolipoyl transacylase): AFL94_04560, AFL94_12480, AFL94_14695.
* Oxaloacetate <=> L-Aspartate. L-Aspartate + 2-Oxoglutarate <=> Oxaloacetate + L-Glutamate (R00355, EC 2.6.1.1). Catalysed by aspartate aminotransferase: AFL94_12200.
* alpha-Isopropylmalate => (2R,3S)-3-Isopropylmalate. (2R,3S)-3-Isopropylmalate <=> alpha-Isopropylmalate (R10170, EC 4.2.1.33). Catalysed by 3-isopropylmalate/(R)-2-methylmalate dehydratase large subunit: AFL94_07275; 3-isopropylmalate/(R)-2-methylmalate dehydratase small subunit: AFL94_07280.
* (2R,3S)-3-Isopropylmalate => 4-Methyl-2-oxopentanoate. (2R,3S)-3-Isopropylmalate + NAD+ <=> 4-Methyl-2-oxopentanoate + CO2 + NADH + H+ (R10052, EC 1.1.1.85). Catalysed by 3-isopropylmalate dehydrogenase: AFL94_07210.
* 4-Methyl-2-oxopentanoate <=> L-Leucine. L-Leucine + 2-Oxoglutarate <=> 4-Methyl-2-oxopentanoate + L-Glutamate (R01090, EC 2.6.1.42). Catalysed by branched-chain amino acid aminotransferase: AFL94_07215.
* 4-Methyl-2-oxopentanoate => 3-Methylbutanoyl-CoA. 4-Methyl-2-oxopentanoate + CoA + NAD+ <=> 3-Methylbutanoyl-CoA + CO2 + NADH + H+ (R01651, EC 1.2.1.25). Catalysed by 2-oxoisovalerate dehydrogenase E1 component subunit alpha: AFL94_04550, AFL94_12490, AFL94_14705; 2-oxoisovalerate dehydrogenase E1 component subunit beta: AFL94_04555, AFL94_12485, AFL94_14700; dihydrolipoyl dehydrogenase: AFL94_10740; 2-oxoisovalerate dehydrogenase E2 component (dihydrolipoyl transacylase): AFL94_04560, AFL94_12480, AFL94_14695.
* L-Alanine <=> Pyruvate. L-Alanine + Glyoxylate <=> Pyruvate + Glycine (R00369, EC 2.6.1.44). Catalysed by alanine-glyoxylate transaminase / serine-glyoxylate transaminase / serine-pyruvate transaminase: AFL94_04825.
* 2-(2'-Methylthio)ethylmalic acid <=> 3-(2'-Methylthio)ethylmalic acid (R08620, EC 4.2.1.170). Catalysed by 3-isopropylmalate/(R)-2-methylmalate dehydratase large subunit: AFL94_07275.
* Links 2-Oxo-5-methylthiopentanoic acid and Homomethionine. 2-Oxo-5-methylthiopentanoic acid + L-Amino acid <=> Homomethionine + 2-Oxo acid (R08622, EC 2.6.1.-). Catalysed by branched-chain amino acid aminotransferase: AFL94_07215.
* 2-(3'-Methylthio)propylmalic acid <=> 3-(3'-Methylthio)propylmalic acid (R08624, EC 4.2.1.170). Catalysed by 3-isopropylmalate/(R)-2-methylmalate dehydratase large subunit: AFL94_07275.
* Links 2-Oxo-6-methylthiohexanoic acid and Dihomomethionine. 2-Oxo-6-methylthiohexanoic acid + L-Amino acid <=> Dihomomethionine + 2-Oxo acid (R08626, EC 2.6.1.-). Catalysed by branched-chain amino acid aminotransferase: AFL94_07215.
* 2-(4'-Methylthio)butylmalic acid <=> 3-(4'-Methylthio)butylmalic acid (R08628, EC 4.2.1.170). Catalysed by 3-isopropylmalate/(R)-2-methylmalate dehydratase large subunit: AFL94_07275.
* 2-(5'-Methylthio)pentylmalic acid <=> 3-(5'-Methylthio)pentylmalic acid (R08634, EC 4.2.1.170). Catalysed by 3-isopropylmalate/(R)-2-methylmalate dehydratase large subunit: AFL94_07275.
* 2-(6'-Methylthio)hexylmalic acid <=> 3-(6'-Methylthio)hexylmalic acid (R08641, EC 4.2.1.170). Catalysed by 3-isopropylmalate/(R)-2-methylmalate dehydratase large subunit: AFL94_07275.
* 2-(7'-Methylthio)heptylmalic acid <=> 3-(7'-Methylthio)heptylmalic acid (R08645, EC 4.2.1.170). Catalysed by 3-isopropylmalate/(R)-2-methylmalate dehydratase large subunit: AFL94_07275.

## Modules complete in this genome
* Valine/isoleucine biosynthesis, pyruvate => valine / 2-oxobutanoate => isoleucine (M00019)
* Ornithine biosynthesis, glutamate => ornithine (M00028)
* Citrate cycle, first carbon oxidation, oxaloacetate => 2-oxoglutarate (M00010)
* Citrate cycle, second carbon oxidation, 2-oxoglutarate => oxaloacetate (M00011)
* Leucine biosynthesis, 2-oxoisovalerate => 2-oxoisocaproate (M00432)
* Pyruvate oxidation, pyruvate => acetyl-CoA (M00307)
